Organism: Homo sapiens
Category: Metabolic

## Summary
A triglyceride (TG, triacylglycerol, TAG, or triacylglyceride) is an ester derived from glycerol and three fatty acids. Triglycerides are the main constituents of body fat in humans and other animals, as well as vegetable fat. They are also present in the blood to enable the bidirectional transference of adipose fat and blood glucose from the liver, and are a major component of human skin oils. (Wikipedia) De novo biosynthesis of triglycerides is also known as the phosphatidic acid pathway, and it is mainly associated with the liver and adipose tissue. All membrane-localized enzymes are coloured dark green in the image. First, dihydroxyacetone phosphate (or glycerone phosphate) from glycolysis is used by the cytosolic enzyme glycerol-3-phosphate dehydrogenase [NAD(+)] to synthesize sn-glycerol 3-phosphate. Second, the mitochondrial outer membrane enzyme glycerol-3-phosphate acyltransferase esterifies an acyl-group to the sn-1 position of sn-glycerol 3-phosphate to form 1-acyl-sn-glycerol 3-phosphate (lysophosphatidic acid or LPA). The next three steps are localized to the endoplasmic reticulum membrane. The enzyme 1-acyl-sn-glycerol-3-phosphate acyltransferase converts LPA into phosphatidic acid (1,2-diacyl-sn-glycerol 3-phosphate) by esterifying an acyl-group to the sn-2 position of the glycerol backbone. Next, magnesium-dependent phosphatidate phosphatase catalyzes the conversion of phosphatidic acid into diacylglycerol. Last, the enzyme diacylglycerol O-acyltransferase synthesizes triacylglycerol from diacylglycerol and a fatty acyl-CoA.

## Reactions and transport
1. NADH + Dihydroxyacetone phosphate + Hydrogen Ion => NAD + Glycerol 3-phosphate; enzyme: Glycerol-3-phosphate dehydrogenase [NAD(+)], cytoplasmic (GPD1)
2. Isodocosanoyl-CoA + Glycerol 3-phosphate => Coenzyme A + LPA(i-22:0/0:0); enzyme: Glycerol-3-phosphate acyltransferase 1, mitochondrial (GPAM)
3. Heptadecanoyl-CoA + LPA(i-22:0/0:0) => Coenzyme A + PA(i-22:0/17:0); enzyme: 1-acyl-sn-glycerol-3-phosphate acyltransferase alpha (AGPAT1)
4. Water + PA(i-22:0/17:0) => DG(i-22:0/17:0/0:0) + Phosphate; enzyme: Phosphatidate phosphatase LPIN1 (LPIN1)
5. DG(i-22:0/17:0/0:0) + Nonadecanoyl-CoA => TG(i-22:0/17:0/19:0) + Coenzyme A; enzyme: Diacylglycerol O-acyltransferase 1 (DGAT1)

## Linked pathways
Glycolysis via Dihydroxyacetone phosphate

## Proteins
Glycerol-3-phosphate acyltransferase 1, mitochondrial (GPAM, Q9HCL2); Glycerol-3-phosphate dehydrogenase [NAD(+)], cytoplasmic (GPD1, P21695); 1-acyl-sn-glycerol-3-phosphate acyltransferase alpha (AGPAT1, Q99943); Diacylglycerol O-acyltransferase 1 (DGAT1, O75907); Phosphatidate phosphatase LPIN1 (LPIN1, Q14693)

## Metabolites
Coenzyme A; DG(i-22:0/17:0/0:0); Dihydroxyacetone phosphate; Glycerol 3-phosphate; Heptadecanoyl-CoA; Hydrogen Ion; Isodocosanoyl-CoA; LPA(i-22:0/0:0); NAD; NADH; Nonadecanoyl-CoA; PA(i-22:0/17:0); Phosphate; TG(i-22:0/17:0/19:0); Water

## References
PMID 18238778, PMID 21873652, PMID 16214399, PMID 8944226, PMID 24549054, PMID 7772607, PMID 14702039, PMID 17974005

Pathway: De Novo Triacylglycerol Biosynthesis TG(i-22:0/17:0/19:0) (SMP0041761, PW042665)